One subsystem of AGORA2 Eubacterium rectale DSM 17629, a genome-scale metabolic model of Eubacterium rectale DSM 17629, version 2.01: 4 reactions and 7 genes.

1. 2-iminoacetate synthase
   S-Adenosyl-L-methionine + NADPH + L-tyrosine <-> 5-Deoxyadenosine + H+ + Iminoglycine + L-methionine + NADP+ + p-Cresol  (cytosol)
   Genes: 657318.4.2941.peg

2. prephenate dehydrogenase, EC 1.3.1.12
   NAD+ + Prephenate -> 3-(4-hydroxyphenyl)pyruvate + CO2 + NADH  (cytosol)
   Genes: 657318.4.1402_15.peg

3. Tyrosine Transaminase, EC 2.6.1.1, 2.6.1.5, 2.6.1.57, 2.6.1.9
   2-Oxoglutarate + L-tyrosine <-> 3-(4-hydroxyphenyl)pyruvate + L-glutamate  (cytosol)
   Genes: 657318.4.1675_21.peg or 657318.4.2125_16_21.peg or 657318.4.2125_16_21.peg or 657318.4.2180_20.peg or 657318.4.473_21.peg

4. PrephenateNADP+ oxidoreductase(decarboxylating), EC 1.3.1.13
   NADP+ + Prephenate -> 3-(4-hydroxyphenyl)pyruvate + CO2 + NADPH  (cytosol)
   Genes: EUR_16400

Genes: 657318.4.2941.peg, 657318.4.1402_15.peg, EUR_16400, 657318.4.1675_21.peg, 657318.4.2125_16_21.peg, 657318.4.2180_20.peg, 657318.4.473_21.peg

Subsystem: Tyrosine metabolism